One subsystem of blankName (saracardoso/Metabolic_Models), a genome-scale metabolic model of Homo sapiens: 6 reactions and 7 genes.

1. Lecithin Retinol Acyltransferase
   PC-LD pool + retinol → 2-lysolecithin pool + retinyl-ester  (cytosol)
   Genes: LRAT
   Evidence: PMID 14596594, 1503811, 15474300
   MetaNetX MNXR101235 Closed in the default model.

2. Lecithin Retinol Acyltransferase (11-Cis), EC 1.14.14.1
   11-cis-retinol + PC-LD pool → 2-lysolecithin pool + retinyl-ester  (cytosol)
   Evidence: PMID 1503811
   MetaNetX MNXR101236

3. Lecithin Retinol Acyltransferase (9-Cis), EC 5.4.99.7
   9-cis-retinol + PC-LD pool → 2-lysolecithin pool + Fatty Acid 9-Cis-Retinol  (cytosol)
   Evidence: PMID 1503811
   MetaNetX MNXR101238 Closed in the default model.

4. Retinol Dehydrogenase (9-Cis, NADPH), EC 1.1.1.105
   9-cis-retinol + NADP+ → 9-cis-retinal + H+ + NADPH  (cytosol)
   Genes: RDH11 or RDH8 or RDH12 or RDH13 or SDR16C5 or RDH14
   Evidence: PMID 12226107, 12372410, 12435598, 1503811, 15258582, 15322982
   Rhea 54917, 54916; MetaNetX MNXR103442 Closed in the default model.

5. RE1906C, EC 2.5.1.18
   9-cis-retinal + H+ + NADPH + O2 → 4-OH-retinal + H2O + NADP+  (cytosol)
   Evidence: PMID 9647871
   MetaNetX MNXR103569 Closed in the default model.

6. RE1905C, EC 2.5.1.18
   11-cis-retinal + H+ + NADPH + O2 → 4-OH-9-cis-retinal + H2O + NADP+  (cytosol)
   Evidence: PMID 9647871
   MetaNetX MNXR103567 Closed in the default model.

Subsystem: Vitamin A metabolism